One subsystem of 1674828.0 (lanl/friendlyNets), a genome-scale metabolic model of Bacteroidales bacterium Bact_14: 7 reactions and 9 genes.
The model file names no subsystems; reactions are grouped by the subsystem or pathway that their identifiers have in BiGG, VMH, KEGG or MetaCyc, so a group may be only a fragment of its pathway.

1. phosphate:oxaloacetate carboxy-lyase (adding phosphate;phosphoenolpyruvate-forming), EC 4.1.1.31
   Phosphate + Oxaloacetate + H+ ⇌ H2O + CO2 + Phosphoenolpyruvate  (cytosol)
   Genes: MDA3823635.1

2. (R)-Lactate:NAD+ oxidoreductase, EC 1.1.1.28
   D-Lactate + NAD ⇌ NADH + Pyruvate + H+  (cytosol)
   Genes: MDA3821130.1

3. (S)-Lactate:ferricytochrome-c 2-oxidoreductase, EC 1.1.2.3
   2 Cytochrome c3+ + L-Lactate ⇌ 2 Cytochrome c2+ + Pyruvate + 2 H+  (cytosol)
   Genes: MDA3822719.1

4. ATP:pyruvate,phosphate phosphotransferase, EC 2.7.9.1
   ATP + Phosphate + Pyruvate → PPi + AMP + Phosphoenolpyruvate + 2 H+  (cytosol)
   Genes: MDA3822862.1 or MDA3823841.1

5. (S)-lactaldehyde:NAD+ oxidoreductase, EC 1.2.1.-, 1.2.1.21, 1.2.1.22
   L-Lactaldehyde + H2O + NAD ⇌ NADH + 2 H+ + L-Lactate  (cytosol)
   Genes: MDA3821123.1

6. (S)-Malate:NADP+ oxidoreductase(oxaloacetate-decarboxylating), EC 1.1.1.40
   NADP + L-Malate → NADPH + CO2 + Pyruvate  (cytosol)
   Genes: MDA3822297.1

7. Acetyl-CoA:formate C-acetyltransferase, EC 2.3.1.54
   Acetyl-CoA + Formate → CoA + Pyruvate  (cytosol)
   Genes: MDA3822154.1 or MDA3822853.1

Subsystem: Pyruvate metabolism